Pathway: 2-Oxocarboxylic acid metabolism - Saccharolobus solfataricus SULA
KEGG pathway ssoa01210
Organism: Saccharolobus solfataricus SULA (Prokaryotes > Archaea > Thermoproteota > Saccharolobus)
Projected from a reference pathway through KEGG orthologs, so not all of it need apply to this organism.
Class: Pathway map

[Citrate cycle, first carbon oxidation, oxaloacetate => 2-oxoglutarate (module M00010, complete in this genome)]
1. Oxaloacetate + Acetyl-CoA => Citrate. Citrate + CoA <=> Acetyl-CoA + H2O + Oxaloacetate (R00351, EC 2.3.3.1). Catalysed by citrate synthase: SULA_0393.
2. Citrate => Isocitrate. Citrate <=> cis-Aconitate + H2O (R01325, EC 4.2.1.3). Catalysed by aconitate hydratase: acnA (SULA_2100). Then: Isocitrate <=> cis-Aconitate + H2O (R01900, EC 4.2.1.3). Catalysed by aconitate hydratase: acnA. Alternatively: Citrate <=> Isocitrate (R01324, EC 4.2.1.3). Catalysed by aconitate hydratase: acnA.
3. Isocitrate => 2-Oxoglutarate. Isocitrate + NADP+ <=> Oxalosuccinate + NADPH + H+ (R01899, EC 1.1.1.42). Catalysed by isocitrate dehydrogenase: SULA_0001. Then: Oxalosuccinate <=> 2-Oxoglutarate + CO2 (R00268, EC 1.1.1.42). Catalysed by isocitrate dehydrogenase: SULA_0001. Alternatively: Isocitrate + NADP+ <=> 2-Oxoglutarate + CO2 + NADPH + H+ (R00267, EC 1.1.1.42). Catalysed by isocitrate dehydrogenase: SULA_0001.

[Lysine biosynthesis, mediated by LysW, 2-aminoadipate => lysine (module M00031, complete in this genome)]
1. L-2-Aminoadipate => LysW-gamma-L-alpha-aminoadipate. L-2-Aminoadipate + alpha-Aminoadipate carrier protein LysW + ATP <=> LysW-gamma-L-alpha-aminoadipate + ADP + Orthophosphate (R09775, EC 6.3.2.43). Catalysed by [lysine-biosynthesis-protein LysW]---L-2-aminoadipate ligase: lysX (SULA_1173).
2. LysW-gamma-L-alpha-aminoadipate => LysW-gamma-L-alpha-aminoadipyl 6-phosphate. LysW-gamma-L-alpha-aminoadipate + ATP <=> LysW-gamma-L-alpha-aminoadipyl 6-phosphate + ADP (R09776, EC 2.7.2.17). Catalysed by [amino group carrier protein]-L-2-aminoadipate/L-glutamate 6-kinase: SULA_1170.
3. LysW-gamma-L-alpha-aminoadipyl 6-phosphate => LysW-gamma-L-alpha-aminoadipate 6-semialdehyde. LysW-gamma-L-alpha-aminoadipyl 6-phosphate + NADPH + H+ <=> LysW-gamma-L-alpha-aminoadipate 6-semialdehyde + NADP+ + Orthophosphate (R09777, EC 1.2.1.103). Catalysed by [amino group carrier protein]-6-phospho-L-2-aminoadipate/5-phospho-L-glutamate reductase: SULA_1169.
4. LysW-gamma-L-alpha-aminoadipate 6-semialdehyde => LysW-gamma-L-lysine. LysW-gamma-L-alpha-aminoadipate 6-semialdehyde + L-Glutamate <=> LysW-gamma-L-lysine + 2-Oxoglutarate (R09778, EC 2.6.1.118). Catalysed by [amino-group carrier protein]-gamma-(L-lysyl/L-ornithyl)-L-glutamate aminotransferase: SULA_1174.
5. LysW-gamma-L-lysine => L-Lysine. LysW-gamma-L-lysine + H2O <=> L-Lysine + alpha-Aminoadipate carrier protein LysW (R09779, EC 3.5.1.130). Catalysed by [amino group carrier protein]-lysine/ornithine hydrolase: SULA_1175.

[Ornithine biosynthesis, mediated by LysW, glutamate => ornithine (module M00763, complete in this genome)]
1. L-Glutamate => LysW-L-glutamate. L-Glutamate + alpha-Aminoadipate carrier protein LysW + ATP <=> LysW-L-glutamate + ADP + Orthophosphate (R10929, EC 6.3.2.60). Catalysed by glutamate---[amino group carrier protein] ligase: lysX (SULA_1732).
2. LysW-L-glutamate => LysW-L-glutamyl 5-phosphate. LysW-L-glutamate + ATP <=> LysW-L-glutamyl 5-phosphate + ADP (R10930, EC 2.7.2.19). Catalysed by [amino group carrier protein]-L-2-aminoadipate/L-glutamate 6-kinase: SULA_1170.
3. LysW-L-glutamyl 5-phosphate => LysW-L-glutamate 5-semialdehyde. LysW-L-glutamyl 5-phosphate + NADPH + H+ <=> LysW-L-glutamate 5-semialdehyde + NADP+ + Orthophosphate (R10931, EC 1.2.1.106). Catalysed by [amino group carrier protein]-6-phospho-L-2-aminoadipate/5-phospho-L-glutamate reductase: SULA_1169.
4. LysW-L-glutamate 5-semialdehyde => LysW-L-ornithine. LysW-L-glutamate 5-semialdehyde + L-Glutamate <=> LysW-L-ornithine + 2-Oxoglutarate (R10932, EC 2.6.1.-). Catalysed by [amino-group carrier protein]-gamma-(L-lysyl/L-ornithyl)-L-glutamate aminotransferase: SULA_1174.
5. LysW-L-ornithine => L-Ornithine. LysW-L-ornithine + H2O <=> L-Ornithine + alpha-Aminoadipate carrier protein LysW (R10933, EC 3.5.1.132). Catalysed by [amino group carrier protein]-lysine/ornithine hydrolase: SULA_1175.

[Leucine biosynthesis, 2-oxoisovalerate => 2-oxoisocaproate (module M00432, complete in this genome)]
1. 3-Methyl-2-oxobutanoic acid + Acetyl-CoA => alpha-Isopropylmalate. alpha-Isopropylmalate + CoA <=> Acetyl-CoA + 3-Methyl-2-oxobutanoic acid + H2O (R01213, EC 2.3.3.13). Catalysed by 2-isopropylmalate synthase: SULA_0206, SULA_1139, lysS (SULA_1989).
2. alpha-Isopropylmalate => (2R,3S)-3-Isopropylmalate. alpha-Isopropylmalate <=> 2-Isopropylmaleate + H2O (R03968, EC 4.2.1.33). Catalysed by 3-isopropylmalate/(R)-2-methylmalate dehydratase large subunit: SULA_0264; 3-isopropylmalate/(R)-2-methylmalate dehydratase small subunit: SULA_0263. Then: (2R,3S)-3-Isopropylmalate <=> 2-Isopropylmaleate + H2O (R04001, EC 4.2.1.33). Catalysed by 3-isopropylmalate/(R)-2-methylmalate dehydratase large subunit: SULA_0264; 3-isopropylmalate/(R)-2-methylmalate dehydratase small subunit: SULA_0263.
3. (2R,3S)-3-Isopropylmalate => 4-Methyl-2-oxopentanoate. (2R,3S)-3-Isopropylmalate + NAD+ <=> (2S)-2-Isopropyl-3-oxosuccinate + NADH + H+ (R04426, EC 1.1.1.85). Catalysed by 3-isopropylmalate dehydrogenase: SULA_1807. Then: 4-Methyl-2-oxopentanoate + CO2 <=> (2S)-2-Isopropyl-3-oxosuccinate (R01652). Non-enzymatic.

[Valine/isoleucine biosynthesis, pyruvate => valine / 2-oxobutanoate => isoleucine (module M00019, partly present)]
1. Pyruvate => (S)-2-Acetolactate. (S)-2-Acetolactate + CO2 <=> 2 Pyruvate (R00226, EC 2.2.1.6). Catalysed by acetolactate synthase I/II/III large subunit: SULA_0980, SULA_1671.
2. (S)-2-Acetolactate <=> 3-Hydroxy-3-methyl-2-oxobutanoic acid (R05071, EC 1.1.1.86). Catalysed by ketol-acid reductoisomerase: ilvC (SULA_1669), ilvC (SULA_2768).
3. 3-Hydroxy-3-methyl-2-oxobutanoic acid => (R)-2,3-Dihydroxy-3-methylbutanoate. (R)-2,3-Dihydroxy-3-methylbutanoate + NADP+ <=> 3-Hydroxy-3-methyl-2-oxobutanoic acid + NADPH + H+ (R04440, EC 1.1.1.86). Catalysed by ketol-acid reductoisomerase: ilvC.
  Alternative to steps 2-3: (S)-2-Acetolactate => (R)-2,3-Dihydroxy-3-methylbutanoate. (R)-2,3-Dihydroxy-3-methylbutanoate + NADP+ <=> (S)-2-Acetolactate + NADPH + H+ (R04439, EC 1.1.1.86). Catalysed by ketol-acid reductoisomerase: ilvC.
4. (R)-2,3-Dihydroxy-3-methylbutanoate => 3-Methyl-2-oxobutanoic acid. (R)-2,3-Dihydroxy-3-methylbutanoate <=> 3-Methyl-2-oxobutanoic acid + H2O (R04441, EC 4.2.1.9). Catalysed by dihydroxy-acid dehydratase: ilvD (SULA_0884).
5. 3-Methyl-2-oxobutanoic acid <=> L-Valine. Reaction R01214. No gene is listed for this step.
6. New starting compound: 2-Oxobutanoate => (S)-2-Aceto-2-hydroxybutanoate. Pyruvate + 2-Oxobutanoate <=> (S)-2-Aceto-2-hydroxybutanoate + CO2 (R08648, EC 2.2.1.6). Catalysed by acetolactate synthase I/II/III large subunit: SULA_0980, SULA_1671.
7. (S)-2-Aceto-2-hydroxybutanoate <=> (R)-3-Hydroxy-3-methyl-2-oxopentanoate (R05069, EC 1.1.1.86). Catalysed by ketol-acid reductoisomerase: ilvC.
8. (R)-3-Hydroxy-3-methyl-2-oxopentanoate => (R)-2,3-Dihydroxy-3-methylpentanoate. (R)-2,3-Dihydroxy-3-methylpentanoate + NADP+ <=> (R)-3-Hydroxy-3-methyl-2-oxopentanoate + NADPH + H+ (R05068, EC 1.1.1.86). Catalysed by ketol-acid reductoisomerase: ilvC.
9. (R)-2,3-Dihydroxy-3-methylpentanoate => (S)-3-Methyl-2-oxopentanoic acid. (R)-2,3-Dihydroxy-3-methylpentanoate <=> (S)-3-Methyl-2-oxopentanoic acid + H2O (R05070, EC 4.2.1.9). Catalysed by dihydroxy-acid dehydratase: ilvD.
10. (S)-3-Methyl-2-oxopentanoic acid <=> L-Isoleucine. Reaction R02199. No gene is listed for this step.

[Isoleucine biosynthesis, pyruvate => 2-oxobutanoate (module M00535, partly present)]
1. Pyruvate => (R)-2-Methylmalate. Reaction R07399. No gene is listed for this step.
2. (R)-2-Methylmalate => 2-Methylmaleate. (R)-2-Methylmalate <=> 2-Methylmaleate + H2O (R03896, EC 4.2.1.35). Catalysed by 3-isopropylmalate/(R)-2-methylmalate dehydratase large subunit: SULA_0264; 3-isopropylmalate/(R)-2-methylmalate dehydratase small subunit: SULA_0263.
3. 2-Methylmaleate => D-erythro-3-Methylmalate. 2-Methylmaleate + H2O <=> D-erythro-3-Methylmalate (R03898, EC 4.2.1.35). Catalysed by 3-isopropylmalate/(R)-2-methylmalate dehydratase large subunit: SULA_0264; 3-isopropylmalate/(R)-2-methylmalate dehydratase small subunit: SULA_0263.
4. D-erythro-3-Methylmalate => 2-Oxobutanoate. 2-Oxobutanoate + CO2 + NADH + H+ <=> D-erythro-3-Methylmalate + NAD+ (R00994, EC 1.1.1.85). Catalysed by 3-isopropylmalate dehydrogenase: SULA_1807.

[Further reactions]
  L-Aspartate => 4-Phospho-L-aspartate. ATP + L-Aspartate <=> ADP + 4-Phospho-L-aspartate (R00480, EC 2.7.2.4). Catalysed by aspartate kinase: SULA_1893.
  4-Phospho-L-aspartate => L-Aspartate 4-semialdehyde. L-Aspartate 4-semialdehyde + Orthophosphate + NADP+ <=> 4-Phospho-L-aspartate + NADPH + H+ (R02291, EC 1.2.1.11). Catalysed by aspartate-semialdehyde dehydrogenase: asd (SULA_1892).
  Links 2-Oxoglutarate + L-Phenylalanine and L-Glutamate + Phenylpyruvate. L-Phenylalanine + 2-Oxoglutarate <=> Phenylpyruvate + L-Glutamate (R00694, EC 2.6.1.1). Catalysed by aspartate aminotransferase: SULA_1908.
  Links 2-Oxoglutarate + L-Tyrosine and L-Glutamate + 3-(4-Hydroxyphenyl)pyruvate. L-Tyrosine + 2-Oxoglutarate <=> 3-(4-Hydroxyphenyl)pyruvate + L-Glutamate (R00734, EC 2.6.1.1). Catalysed by aspartate aminotransferase: SULA_1908.
  2-Oxoglutarate => Succinyl-CoA. 2 Reduced ferredoxin + Succinyl-CoA + CO2 + 2 H+ <=> 2 Oxidized ferredoxin + 2-Oxoglutarate + CoA (R01197, EC 1.2.7.11, 1.2.7.3). Catalysed by 2-oxoglutarate/2-oxoacid ferredoxin oxidoreductase subunit alpha: SULA_0623; 2-oxoglutarate/2-oxoacid ferredoxin oxidoreductase subunit beta: SULA_0624.
  2-Oxoglutarate => Succinyl-CoA. 2-Oxoglutarate + CoA + NAD+ <=> Succinyl-CoA + CO2 + NADH + H+ (R08549, EC 1.2.1.105). Catalysed by dihydrolipoyl dehydrogenase: SULA_0364, SULA_2126, SULA_2389, SULA_2420.
  2-Oxoadipate => Glutaryl-CoA. 2-Oxoadipate + CoA + NAD+ <=> Glutaryl-CoA + CO2 + NADH + H+ (R01933, EC 1.2.1.-). Catalysed by dihydrolipoyl dehydrogenase: SULA_0364, SULA_2126, SULA_2389, SULA_2420.
  2-Oxoadipate <=> L-2-Aminoadipate. L-2-Aminoadipate + 2-Oxoglutarate <=> 2-Oxoadipate + L-Glutamate (R01939, EC 2.6.1.39). Catalysed by 2-aminoadipate transaminase: SULA_1119.
  Pyruvate => Acetyl-CoA. Pyruvate + CoA + NAD+ <=> Acetyl-CoA + CO2 + NADH + H+ (R00209, EC 1.2.1.104). Catalysed by dihydrolipoyl dehydrogenase: SULA_0364, SULA_2126, SULA_2389, SULA_2420; pyruvate dehydrogenase E2 component (dihydrolipoyllysine-residue acetyltransferase): SULA_2393.
  Pyruvate => Acetyl-CoA. 2 Reduced ferredoxin + Acetyl-CoA + CO2 + 2 H+ <=> 2 Oxidized ferredoxin + Pyruvate + CoA (R01196, EC 1.2.7.1, 1.2.7.11). Catalysed by pyruvate ferredoxin oxidoreductase alpha subunit: SULA_0559, SULA_2870; pyruvate ferredoxin oxidoreductase beta subunit: SULA_0558, SULA_2205, SULA_2871; pyruvate ferredoxin oxidoreductase delta subunit: SULA_0560, SULA_2207, SULA_2869; pyruvate ferredoxin oxidoreductase gamma subunit: SULA_0561, SULA_2208; 2-oxoglutarate/2-oxoacid ferredoxin oxidoreductase subunit alpha: SULA_0623; 2-oxoglutarate/2-oxoacid ferredoxin oxidoreductase subunit beta: SULA_0624.
  3-Methyl-2-oxobutanoic acid => 2-Methylpropanoyl-CoA. 3-Methyl-2-oxobutanoic acid + CoA + NAD+ <=> 2-Methylpropanoyl-CoA + CO2 + NADH + H+ (R01210, EC 1.2.1.25). Catalysed by dihydrolipoyl dehydrogenase: SULA_0364, SULA_2126, SULA_2389, SULA_2420.
  3-Methyl-2-oxobutanoic acid => 2-Methylpropanoyl-CoA. 3-Methyl-2-oxobutanoic acid + CoA + 2 Oxidized ferredoxin <=> 2-Methylpropanoyl-CoA + CO2 + 2 Reduced ferredoxin + H+ (R07160, EC 1.2.7.7). Catalysed by 2-oxoisovalerate ferredoxin oxidoreductase alpha subunit: SULA_2206.
  2-Oxobutanoate => Propanoyl-CoA. 2 Oxidized ferredoxin + 2-Oxobutanoate + CoA <=> 2 Reduced ferredoxin + Propanoyl-CoA + CO2 + 2 H+ (R01199, EC 1.2.7.1). Catalysed by pyruvate ferredoxin oxidoreductase alpha subunit: SULA_0559, SULA_2870; pyruvate ferredoxin oxidoreductase beta subunit: SULA_0558, SULA_2205, SULA_2871; pyruvate ferredoxin oxidoreductase delta subunit: SULA_0560, SULA_2207, SULA_2869; pyruvate ferredoxin oxidoreductase gamma subunit: SULA_0561, SULA_2208.
  (S)-3-Methyl-2-oxopentanoic acid => (S)-2-Methylbutanoyl-CoA. (S)-3-Methyl-2-oxopentanoic acid + CoA + NAD+ <=> (S)-2-Methylbutanoyl-CoA + CO2 + NADH + H+ (R03171, EC 1.2.1.25). Catalysed by dihydrolipoyl dehydrogenase: SULA_0364, SULA_2126, SULA_2389, SULA_2420.
  (S)-3-Methyl-2-oxopentanoic acid => (S)-2-Methylbutanoyl-CoA. (S)-3-Methyl-2-oxopentanoic acid + CoA + 2 Oxidized ferredoxin <=> (S)-2-Methylbutanoyl-CoA + CO2 + 2 Reduced ferredoxin + H+ (R08567, EC 1.2.7.7). Catalysed by 2-oxoisovalerate ferredoxin oxidoreductase alpha subunit: SULA_2206.
  Oxaloacetate <=> L-Aspartate. L-Aspartate + 2-Oxoglutarate <=> Oxaloacetate + L-Glutamate (R00355, EC 2.6.1.1). Catalysed by aspartate aminotransferase: SULA_1908.
  alpha-Isopropylmalate => (2R,3S)-3-Isopropylmalate. (2R,3S)-3-Isopropylmalate <=> alpha-Isopropylmalate (R10170, EC 4.2.1.33). Catalysed by 3-isopropylmalate/(R)-2-methylmalate dehydratase large subunit: SULA_0264; 3-isopropylmalate/(R)-2-methylmalate dehydratase small subunit: SULA_0263.
  (2R,3S)-3-Isopropylmalate => 4-Methyl-2-oxopentanoate. (2R,3S)-3-Isopropylmalate + NAD+ <=> 4-Methyl-2-oxopentanoate + CO2 + NADH + H+ (R10052, EC 1.1.1.85). Catalysed by 3-isopropylmalate dehydrogenase: SULA_1807.
  4-Methyl-2-oxopentanoate => 3-Methylbutanoyl-CoA. 4-Methyl-2-oxopentanoate + CoA + NAD+ <=> 3-Methylbutanoyl-CoA + CO2 + NADH + H+ (R01651, EC 1.2.1.25). Catalysed by dihydrolipoyl dehydrogenase: SULA_0364, SULA_2126, SULA_2389, SULA_2420.
  4-Methyl-2-oxopentanoate => 3-Methylbutanoyl-CoA. 4-Methyl-2-oxopentanoate + CoA + 2 Oxidized ferredoxin <=> 3-Methylbutanoyl-CoA + CO2 + 2 Reduced ferredoxin + H+ (R08566, EC 1.2.7.7). Catalysed by 2-oxoisovalerate ferredoxin oxidoreductase alpha subunit: SULA_2206.
  L-Alanine <=> Pyruvate. L-Alanine + Glyoxylate <=> Pyruvate + Glycine (R00369, EC 2.6.1.-). Catalysed by 2-aminoadipate transaminase: SULA_1119.
  2-(2'-Methylthio)ethylmalic acid <=> 3-(2'-Methylthio)ethylmalic acid (R08620, EC 4.2.1.170). Catalysed by 3-isopropylmalate/(R)-2-methylmalate dehydratase large subunit: SULA_0264.
  2-(3'-Methylthio)propylmalic acid <=> 3-(3'-Methylthio)propylmalic acid (R08624, EC 4.2.1.170). Catalysed by 3-isopropylmalate/(R)-2-methylmalate dehydratase large subunit: SULA_0264.
  2-(4'-Methylthio)butylmalic acid <=> 3-(4'-Methylthio)butylmalic acid (R08628, EC 4.2.1.170). Catalysed by 3-isopropylmalate/(R)-2-methylmalate dehydratase large subunit: SULA_0264.
  2-(5'-Methylthio)pentylmalic acid <=> 3-(5'-Methylthio)pentylmalic acid (R08634, EC 4.2.1.170). Catalysed by 3-isopropylmalate/(R)-2-methylmalate dehydratase large subunit: SULA_0264.
  2-(6'-Methylthio)hexylmalic acid <=> 3-(6'-Methylthio)hexylmalic acid (R08641, EC 4.2.1.170). Catalysed by 3-isopropylmalate/(R)-2-methylmalate dehydratase large subunit: SULA_0264.
  2-(7'-Methylthio)heptylmalic acid <=> 3-(7'-Methylthio)heptylmalic acid (R08645, EC 4.2.1.170). Catalysed by 3-isopropylmalate/(R)-2-methylmalate dehydratase large subunit: SULA_0264.

[Modules complete in this genome]
  Lysine biosynthesis, mediated by LysW, 2-aminoadipate => lysine (M00031)
  Citrate cycle, first carbon oxidation, oxaloacetate => 2-oxoglutarate (M00010)
  Citrate cycle, second carbon oxidation, 2-oxoglutarate => oxaloacetate (M00011)
  Ornithine biosynthesis, mediated by LysW, glutamate => ornithine (M00763)
  Leucine biosynthesis, 2-oxoisovalerate => 2-oxoisocaproate (M00432)
  Pyruvate oxidation, pyruvate => acetyl-CoA (M00307)
